# Fatty acid metabolism - Clostridium perfringens ATCC 13124
KEGG pathway cpf01212
Organism: Clostridium perfringens ATCC 13124 (Prokaryotes > Bacteria > Clostridia > Clostridium)
Projected from a reference pathway through KEGG orthologs, so not all of it need apply to this organism.
Class: Pathway map

Fatty acid biosynthesis, elongation (module M00083, complete in this genome)
(1) Acetyl-[acyl-carrier protein] + Malonyl-[acyl-carrier protein] => Acetoacetyl-[acp]. Acetyl-[acyl-carrier protein] + Malonyl-[acyl-carrier protein] <=> Acetoacetyl-[acp] + CO2 + Acyl-carrier protein (R04355, EC 2.3.1.179). Catalysed by 3-oxoacyl-[acyl-carrier-protein] synthase II: fabF (CPF_1327).
(2) Acetoacetyl-[acp] => (3R)-3-Hydroxybutanoyl-[acyl-carrier protein]. (3R)-3-Hydroxybutanoyl-[acyl-carrier protein] + NADP+ <=> Acetoacetyl-[acp] + NADPH + H+ (R04533, EC 1.1.1.100). Catalysed by 3-oxoacyl-[acyl-carrier protein] reductase: fabG (CPF_1326), CPF_2182.
(3) (3R)-3-Hydroxybutanoyl-[acyl-carrier protein] => But-2-enoyl-[acyl-carrier protein]. (3R)-3-Hydroxybutanoyl-[acyl-carrier protein] <=> But-2-enoyl-[acyl-carrier protein] + H2O (R04428, EC 4.2.1.59). Catalysed by 3-hydroxyacyl-[acyl-carrier-protein] dehydratase: fabZ (CPF_1329).
(4) But-2-enoyl-[acyl-carrier protein] => Butyryl-[acp]. Butyryl-[acp] + NAD+ <=> But-2-enoyl-[acyl-carrier protein] + NADH + H+ (R04429, EC 1.3.1.9). Catalysed by enoyl-[acyl-carrier protein] reductase / trans-2-enoyl-CoA reductase (NAD+): CPF_2331.
(5) Butyryl-[acp] + Malonyl-[acyl-carrier protein] => 3-Oxohexanoyl-[acp]. Butyryl-[acp] + Malonyl-[acyl-carrier protein] <=> 3-Oxohexanoyl-[acp] + CO2 + Acyl-carrier protein (R04952, EC 2.3.1.179). Catalysed by 3-oxoacyl-[acyl-carrier-protein] synthase II: fabF.
(6) 3-Oxohexanoyl-[acp] => (3R)-3-Hydroxyhexanoyl-[acyl-carrier protein]. (3R)-3-Hydroxyhexanoyl-[acyl-carrier protein] + NADP+ <=> 3-Oxohexanoyl-[acp] + NADPH + H+ (R04953, EC 1.1.1.100). Catalysed by 3-oxoacyl-[acyl-carrier protein] reductase: fabG, CPF_2182.
(7) (3R)-3-Hydroxyhexanoyl-[acyl-carrier protein] => trans-Hex-2-enoyl-[acp]. (3R)-3-Hydroxyhexanoyl-[acyl-carrier protein] <=> trans-Hex-2-enoyl-[acp] + H2O (R04954, EC 4.2.1.59). Catalysed by 3-hydroxyacyl-[acyl-carrier-protein] dehydratase: fabZ.
(8) trans-Hex-2-enoyl-[acp] => Hexanoyl-[acp]. Hexanoyl-[acp] + NAD+ <=> trans-Hex-2-enoyl-[acp] + NADH + H+ (R04955, EC 1.3.1.9). Catalysed by enoyl-[acyl-carrier protein] reductase / trans-2-enoyl-CoA reductase (NAD+): CPF_2331.
(9) Hexanoyl-[acp] + Malonyl-[acyl-carrier protein] => 3-Oxooctanoyl-[acp]. Hexanoyl-[acp] + Malonyl-[acyl-carrier protein] <=> 3-Oxooctanoyl-[acp] + CO2 + Acyl-carrier protein (R04957, EC 2.3.1.179). Catalysed by 3-oxoacyl-[acyl-carrier-protein] synthase II: fabF.
(10) 3-Oxooctanoyl-[acp] => (3R)-3-Hydroxyoctanoyl-[acyl-carrier protein]. (3R)-3-Hydroxyoctanoyl-[acyl-carrier protein] + NADP+ <=> 3-Oxooctanoyl-[acp] + NADPH + H+ (R04536, EC 1.1.1.100). Catalysed by 3-oxoacyl-[acyl-carrier protein] reductase: fabG, CPF_2182.
(11) (3R)-3-Hydroxyoctanoyl-[acyl-carrier protein] => trans-Oct-2-enoyl-[acp]. (3R)-3-Hydroxyoctanoyl-[acyl-carrier protein] <=> trans-Oct-2-enoyl-[acp] + H2O (R04537, EC 4.2.1.59). Catalysed by 3-hydroxyacyl-[acyl-carrier-protein] dehydratase: fabZ.
(12) trans-Oct-2-enoyl-[acp] => Octanoyl-[acp]. Octanoyl-[acp] + NAD+ <=> trans-Oct-2-enoyl-[acp] + NADH + H+ (R04958, EC 1.3.1.9). Catalysed by enoyl-[acyl-carrier protein] reductase / trans-2-enoyl-CoA reductase (NAD+): CPF_2331.
(13) Octanoyl-[acp] + Malonyl-[acyl-carrier protein] => 3-Oxodecanoyl-[acp]. Octanoyl-[acp] + Malonyl-[acyl-carrier protein] <=> 3-Oxodecanoyl-[acp] + CO2 + Acyl-carrier protein (R04960, EC 2.3.1.179). Catalysed by 3-oxoacyl-[acyl-carrier-protein] synthase II: fabF.
(14) 3-Oxodecanoyl-[acp] => (3R)-3-Hydroxydecanoyl-[acyl-carrier protein]. (3R)-3-Hydroxydecanoyl-[acyl-carrier protein] + NADP+ <=> 3-Oxodecanoyl-[acp] + NADPH (R04534, EC 1.1.1.100). Catalysed by 3-oxoacyl-[acyl-carrier protein] reductase: fabG, CPF_2182.
(15) (3R)-3-Hydroxydecanoyl-[acyl-carrier protein] => trans-Dec-2-enoyl-[acp]. (3R)-3-Hydroxydecanoyl-[acyl-carrier protein] <=> trans-Dec-2-enoyl-[acp] + H2O (R04535, EC 4.2.1.59). Catalysed by 3-hydroxyacyl-[acyl-carrier-protein] dehydratase: fabZ.
(16) trans-Dec-2-enoyl-[acp] => Decanoyl-[acp]. Decanoyl-[acp] + NAD+ <=> trans-Dec-2-enoyl-[acp] + NADH + H+ (R04961, EC 1.3.1.9). Catalysed by enoyl-[acyl-carrier protein] reductase / trans-2-enoyl-CoA reductase (NAD+): CPF_2331.
(17) Decanoyl-[acp] + Malonyl-[acyl-carrier protein] => 3-Oxododecanoyl-[acp]. Decanoyl-[acp] + Malonyl-[acyl-carrier protein] <=> 3-Oxododecanoyl-[acp] + CO2 + Acyl-carrier protein (R04963, EC 2.3.1.179). Catalysed by 3-oxoacyl-[acyl-carrier-protein] synthase II: fabF.
(18) 3-Oxododecanoyl-[acp] => (3R)-3-Hydroxydodecanoyl-[acyl-carrier protein]. (3R)-3-Hydroxydodecanoyl-[acyl-carrier protein] + NADP+ <=> 3-Oxododecanoyl-[acp] + NADPH + H+ (R04964, EC 1.1.1.100). Catalysed by 3-oxoacyl-[acyl-carrier protein] reductase: fabG, CPF_2182.
(19) (3R)-3-Hydroxydodecanoyl-[acyl-carrier protein] => trans-Dodec-2-enoyl-[acp]. (3R)-3-Hydroxydodecanoyl-[acyl-carrier protein] <=> trans-Dodec-2-enoyl-[acp] + H2O (R04965, EC 4.2.1.59). Catalysed by 3-hydroxyacyl-[acyl-carrier-protein] dehydratase: fabZ.
(20) trans-Dodec-2-enoyl-[acp] => Dodecanoyl-[acyl-carrier protein]. Dodecanoyl-[acyl-carrier protein] + NAD+ <=> trans-Dodec-2-enoyl-[acp] + NADH + H+ (R04724, EC 1.3.1.9). Catalysed by enoyl-[acyl-carrier protein] reductase / trans-2-enoyl-CoA reductase (NAD+): CPF_2331.
(21) Dodecanoyl-[acyl-carrier protein] + Malonyl-[acyl-carrier protein] => 3-Oxotetradecanoyl-[acp]. Dodecanoyl-[acyl-carrier protein] + Malonyl-[acyl-carrier protein] <=> 3-Oxotetradecanoyl-[acp] + CO2 + Acyl-carrier protein (R04726, EC 2.3.1.179). Catalysed by 3-oxoacyl-[acyl-carrier-protein] synthase II: fabF.
(22) 3-Oxotetradecanoyl-[acp] => (3R)-3-Hydroxytetradecanoyl-[acyl-carrier protein]. (3R)-3-Hydroxytetradecanoyl-[acyl-carrier protein] + NADP+ <=> 3-Oxotetradecanoyl-[acp] + NADPH + H+ (R04566, EC 1.1.1.100). Catalysed by 3-oxoacyl-[acyl-carrier protein] reductase: fabG, CPF_2182.
(23) (3R)-3-Hydroxytetradecanoyl-[acyl-carrier protein] => trans-Tetradec-2-enoyl-[acp]. (3R)-3-Hydroxytetradecanoyl-[acyl-carrier protein] <=> trans-Tetradec-2-enoyl-[acp] + H2O (R04568, EC 4.2.1.59). Catalysed by 3-hydroxyacyl-[acyl-carrier-protein] dehydratase: fabZ.
(24) trans-Tetradec-2-enoyl-[acp] => Tetradecanoyl-[acp]. Tetradecanoyl-[acp] + NAD+ <=> trans-Tetradec-2-enoyl-[acp] + NADH + H+ (R04966, EC 1.3.1.9). Catalysed by enoyl-[acyl-carrier protein] reductase / trans-2-enoyl-CoA reductase (NAD+): CPF_2331.
(25) Tetradecanoyl-[acp] + Malonyl-[acyl-carrier protein] => 3-Oxohexadecanoyl-[acp]. Tetradecanoyl-[acp] + Malonyl-[acyl-carrier protein] <=> 3-Oxohexadecanoyl-[acp] + CO2 + Acyl-carrier protein (R04968, EC 2.3.1.179). Catalysed by 3-oxoacyl-[acyl-carrier-protein] synthase II: fabF.
(26) 3-Oxohexadecanoyl-[acp] => (3R)-3-Hydroxypalmitoyl-[acyl-carrier protein]. (3R)-3-Hydroxypalmitoyl-[acyl-carrier protein] + NADP+ <=> 3-Oxohexadecanoyl-[acp] + NADPH + H+ (R04543, EC 1.1.1.100). Catalysed by 3-oxoacyl-[acyl-carrier protein] reductase: fabG, CPF_2182.
(27) (3R)-3-Hydroxypalmitoyl-[acyl-carrier protein] => trans-Hexadec-2-enoyl-[acp]. (3R)-3-Hydroxypalmitoyl-[acyl-carrier protein] <=> trans-Hexadec-2-enoyl-[acp] + H2O (R04544, EC 4.2.1.59). Catalysed by 3-hydroxyacyl-[acyl-carrier-protein] dehydratase: fabZ.
(28) trans-Hexadec-2-enoyl-[acp] => Hexadecanoyl-[acp]. Hexadecanoyl-[acp] + NAD+ <=> trans-Hexadec-2-enoyl-[acp] + NADH + H+ (R04969, EC 1.3.1.9). Catalysed by enoyl-[acyl-carrier protein] reductase / trans-2-enoyl-CoA reductase (NAD+): CPF_2331.

Fatty acid biosynthesis, initiation (module M00082, complete in this genome)
(1) Acetyl-CoA => Malonyl-CoA. ATP + Acetyl-CoA + HCO3- <=> ADP + Orthophosphate + Malonyl-CoA (R00742, EC 6.4.1.2). Catalysed by acetyl-CoA carboxylase, biotin carboxylase subunit: accC (CPF_1330); acetyl-CoA carboxylase carboxyl transferase subunit alpha: accA (CPF_1332); acetyl-CoA carboxylase carboxyl transferase subunit beta: accD (CPF_1331); acetyl-CoA carboxylase biotin carboxyl carrier protein: accB (CPF_1328).
(2) Malonyl-CoA => Malonyl-[acyl-carrier protein]. Malonyl-CoA + Acyl-carrier protein <=> CoA + Malonyl-[acyl-carrier protein] (R01626, EC 2.3.1.39). Catalysed by [acyl-carrier-protein] S-malonyltransferase: fabD (CPF_1325).
(3) From the substrate of step 1: Acetyl-CoA => Acetyl-[acyl-carrier protein]. Reaction R01624. No gene is listed for this step.
(4) Acetyl-[acyl-carrier protein] + Malonyl-[acyl-carrier protein] => Acetoacetyl-[acp]. Reaction R04355 (fabF), as in step 1 of module M00083.
  Alternative to steps 3-4: Acetyl-CoA + Malonyl-[acyl-carrier protein] => Acetoacetyl-[acp]. Acetyl-CoA + Malonyl-[acyl-carrier protein] <=> Acetoacetyl-[acp] + CoA + CO2 (R10707, EC 2.3.1.180). Catalysed by 3-oxoacyl-[acyl-carrier-protein] synthase III: fabH (CPF_1324).

Further reactions
  Hexanoyl-CoA => trans-Hex-2-enoyl-CoA. Hexanoyl-CoA + FAD <=> trans-Hex-2-enoyl-CoA + FADH2 (R04751, EC 1.3.8.1). Catalysed by butyryl-CoA dehydrogenase: CPF_0092, bcd (CPF_2584).
  3-Oxohexanoyl-CoA <=> Butanoyl-CoA + Acetyl-CoA. Acetyl-CoA + Butanoyl-CoA <=> CoA + 3-Oxohexanoyl-CoA (R01177, EC 2.3.1.9). Catalysed by acetyl-CoA C-acetyltransferase: CPF_2460.
  Butanoyl-CoA <=> Crotonoyl-CoA. Butanoyl-CoA + FAD <=> FADH2 + Crotonoyl-CoA (R01175, EC 1.3.8.1). Catalysed by butyryl-CoA dehydrogenase: CPF_0092, bcd.
  Acetoacetyl-CoA <=> Acetyl-CoA. 2 Acetyl-CoA <=> CoA + Acetoacetyl-CoA (R00238, EC 2.3.1.9). Catalysed by acetyl-CoA C-acetyltransferase: CPF_2460.
  Hexadecanoyl-[acp] => 3-Oxostearoyl-[acp]. Hexadecanoyl-[acp] + Malonyl-[acyl-carrier protein] <=> 3-Oxostearoyl-[acp] + Acyl-carrier protein + CO2 (R07762, EC 2.3.1.179). Catalysed by 3-oxoacyl-[acyl-carrier-protein] synthase II: fabF.
  3-Oxostearoyl-[acp] => (3R)-3-Hydroxyoctadecanoyl-[acyl-carrier protein]. 3-Oxostearoyl-[acp] + NADPH + H+ <=> (3R)-3-Hydroxyoctadecanoyl-[acyl-carrier protein] + NADP+ (R07763, EC 1.1.1.100). Catalysed by 3-oxoacyl-[acyl-carrier protein] reductase: fabG, CPF_2182.
  (3R)-3-Hydroxyoctadecanoyl-[acyl-carrier protein] => (2E)-Octadecenoyl-[acp]. (3R)-3-Hydroxyoctadecanoyl-[acyl-carrier protein] <=> (2E)-Octadecenoyl-[acp] + H2O (R07764, EC 2.3.1.-, 4.2.1.-). Catalysed by 3-hydroxyacyl-[acyl-carrier-protein] dehydratase: fabZ.

Modules complete in this genome
  Fatty acid biosynthesis, initiation (M00082)
  Fatty acid biosynthesis, elongation (M00083)
